One subsystem of CL_bin_30_pep (JianfengLiu1/Biohydrogen_GEMs_iMeta), a genome-scale metabolic model of an organism or community that the file does not name: 3 reactions and 2 genes.
The model file names no subsystems; reactions are grouped by the subsystem or pathway that their identifiers have in BiGG, VMH, KEGG or MetaCyc, so a group may be only a fragment of its pathway.

- Menaquinone 8 + Protoporphyrinogen IX -> 4 H+ + Menaquinol 8 + Protoporphyrin in the cytosol. P9DH, encoded by CL_bin_30_GM001126.
- S-Adenosyl-L-methionine + 7 H+ + Uroporphyrinogen III -> S-Adenosyl-L-homocysteine + Precorrin-1 in the cytosol. SAMU3, encoded by CL_bin_30_GM000772.
- S-Adenosyl-L-methionine + Precorrin-1 -> S-Adenosyl-L-homocysteine + Dihydrosirohydrochlorin + 8 H+ in the cytosol. ALMPC, encoded by CL_bin_30_GM000772.

Subsystem: Vitamin B12 and protoheme metabolism